AGORA2 Staphylococcus aureus M0871: Pentose phosphate pathway
Organism: Staphylococcus aureus M0871
20 reactions and 19 genes.

reaction | equation | compartment | EC | gene rule | PMID
Deoxyribokinase | ATP + 2-deoxy-D-ribose → 2-deoxy-D-ribose 5-phosphate(2-) + ADP + H+ | cytosol | 2.7.1.15 | B465_RS05155 | -
2-Deoxy-D-ribose-5-phosphate acetaldehyde-lyase | 2-deoxy-D-ribose 5-phosphate(2-) ⇌ Acetaldehyde + Glyceraldehyde 3-phosphate | cytosol | 4.1.2.4 | B465_RS14260 or B465_RS04520 | -
Transaldolase | Glyceraldehyde 3-phosphate + Sedoheptulose 7-phosphate ⇌ D-Erythrose 4-phosphate + D-Fructose 6-phosphate | cytosol | 2.2.1.2 | 1213729.3.1639_41.peg | -
Sedoheptulose 1,7-bisphosphate D-glyceraldehyde-3-phosphate-lyase | Sedoheptulose 1,7-bisphosphate ⇌ Dihydroxyacetone phosphate + D-Erythrose 4-phosphate | cytosol | 4.1.2.13 | B465_RS14200 or B465_RS16565 | -
Transketolase | D-Erythrose 4-phosphate + D-xylulose 5-phosphate(2-) ⇌ D-Fructose 6-phosphate + Glyceraldehyde 3-phosphate | cytosol | 2.2.1.1 | 1213729.3.1206_42.peg | -
Transketolase | alpha-D-Ribose 5-phosphate + D-xylulose 5-phosphate(2-) ⇌ Glyceraldehyde 3-phosphate + Sedoheptulose 7-phosphate | cytosol | 2.2.1.1 | 1213729.3.1206_42.peg | -
ATPSedoheptulose 7-phosphate 1-phosphotransferase | ATP + Sedoheptulose 7-phosphate → ADP + H+ + Sedoheptulose 1,7-bisphosphate | cytosol | 2.7.1.11 | B465_RS11815 | -
2-Deoxy-D-Ribose 1-Phosphate 1, 5-Phosphomutase Ec:5.4.2.7 | 2-Deoxy-D-ribose 1-phosphate ⇌ 2-deoxy-D-ribose 5-phosphate(2-) | cytosol | 5.4.2.7 | B465_RS04525 | -
glucose 6-phosphate dehydrogenase | D-Glucose 6-phosphate + NADP+ → 6-phospho-D-glucono-1,5-lactone + H+ + NADPH | cytosol | - | B465_RS10880 | -
6-Phosphogluconolactonase | 6-phospho-D-glucono-1,5-lactone + H2O → 6-Phospho-D-gluconate + H+ | cytosol | 3.1.1.31 | 1213729.3.1816_32.peg | -
Phosphogluconate Dehydrogenase | 6-Phospho-D-gluconate + NADP+ → CO2 + NADPH + D-ribulose 5-phosphate(2-) | cytosol | 1.1.1.351, 1.1.1.44 | 1213729.3.1376_18.peg | -
Ribulose 5-Phosphate 3-Epimerase | D-ribulose 5-phosphate(2-) ⇌ D-xylulose 5-phosphate(2-) | cytosol | 5.1.3.1 | B465_RS09495 | -
Ribose-5-Phosphate Isomerase | alpha-D-Ribose 5-phosphate ⇌ D-ribulose 5-phosphate(2-) | cytosol | 5.3.1.6 | B465_RS15235 | -
gluconokinase | ATP + D-gluconate → 6-Phospho-D-gluconate + ADP + H+ | cytosol | 2.7.1.12 | B465_RS16060 | -
Phosphopentomutase | alpha-D-Ribose 1-phosphate ⇌ alpha-D-Ribose 5-phosphate | cytosol | 5.4.2.-, 5.4.2.2, 5.4.2.7 | B465_RS04525 | -
Phosphoribosylpyrophosphate Synthetase | ATP + alpha-D-Ribose 5-phosphate ⇌ AMP + H+ + 5-Phospho-alpha-D-ribose 1-diphosphate | cytosol | 2.7.6.1 | B465_RS06155 | -
Ribokinase | ATP + D-ribose → ADP + H+ + alpha-D-Ribose 5-phosphate | cytosol | 2.7.1.15 | B465_RS05155 | -
D-Ribulokinase | ATP + D-ribulose → ADP + H+ + D-ribulose 5-phosphate(2-) | cytosol | 2.7.1.47 | B465_RS06485 | -
L-ribulokinase (L-ribulose) | ATP + L-Ribulose → ADP + H+ + L-Ribulose 5-phosphate | cytosol | 2.7.1.16 | B465_RS06485 | -
Xylitol Dehydrogenase (D-Xyulose-Forming) | NAD+ + xylitol ⇌ H+ + NADH + D-xylulose | cytosol | 1.1.1.9 | B465_RS05095 or B465_RS05075 | -

Genes: B465_RS05155, B465_RS14260, B465_RS04520, B465_RS14200, B465_RS16565, B465_RS10880, 1213729.3.1376_18.peg, B465_RS16060, B465_RS11815, 1213729.3.1816_32.peg, B465_RS04525, B465_RS06155, B465_RS06485, B465_RS09495, B465_RS15235, 1213729.3.1639_41.peg, 1213729.3.1206_42.peg, B465_RS05095, B465_RS05075